AGORA2 Escherichia coli KTE25: Methionine and cysteine metabolism
Organism: Escherichia coli KTE25
30 reactions and 39 genes.

1. homoserine O-succinyltransferase (HSST), EC 2.3.1.46
   L-homoserine + Succinyl-CoA → Coenzyme A + O-Succinyl-L-homoserine  (cytosol)
   Genes: 1169344.3.309.peg
   MetaNetX MNXR3051

2. O-succinylhomoserine lyase reversible (SHSL1r), EC 4.2.99.9
   L-cysteine + O-Succinyl-L-homoserine ⇌ L-cystathionine + proton + Succinate  (cytosol)
   Genes: WP_000197203.1 or WEI_RS22125
   MetaNetX MNXR15065

3. cystathionine b-lyase (CYSTL), EC 4.4.1.8
   L-cystathionine + Water → L-homocysteine + Ammonium + Pyruvate  (cytosol)
   Genes: 1169344.3.3952_18.peg
   MetaNetX MNXR93712

4. Adenosylhomocysteinase (AHC), EC 3.3.1.1
   S-Adenosyl-L-homocysteine + Water ⇌ Adenosine + L-homocysteine  (cytosol)
   Genes: WP_000997105.1 or WEI_RS00165
   MetaNetX MNXR578

5. Cystathionine Beta-Synthase (CYSTS), EC 4.2.1.22
   L-homocysteine + L-serine → L-cystathionine + Water  (cytosol)
   Genes: 1169344.3.3315_5.peg or 1169344.3.3321_5.peg
   Rhea 10115; KEGG R01290; MetaNetX MNXR97019

6. Methionine Synthase (METS), EC 2.1.1.13
   5-Methyltetrahydrofolate + L-homocysteine → proton + L-methionine + 5,6,7,8-Tetrahydrofolate  (cytosol)
   Genes: 1169344.3.315.peg
   Rhea 11175; KEGG R00946; MetaNetX MNXR101481

7. Methionine Adenosyltransferase (METAT), EC 2.5.1.6
   ATP + Water + L-methionine → S-Adenosyl-L-methionine + hydrogenphosphate + Diphosphate  (cytosol)
   Genes: WEI_RS04785
   Rhea 21083; KEGG R00177; MetaNetX MNXR101407

8. Methyltransferase (5MTHCYST), EC 2.1.1.-
   5 Methyltetrahydropteroyltri L glutamate + S-Adenosyl-L-homocysteine + proton ⇌ S-Adenosyl-L-methionine + Tetrahydropteroyltri L glutamate  (cytosol)
   Genes: WP_001525961.1 or WEI_RS00235
   MetaNetX MNXR29256

9. S-adenosyl-L-methionine:(S)-coclaurine-N-methyltransferase (AMETCMT)
   S-Adenosyl-L-methionine + (S)-Coclaurine ⇌ S-Adenosyl-L-homocysteine + proton + (S)-N-Methylcoclaurine  (cytosol)
   Genes: WP_001524715.1 or WEI_RS12255

10. S-adenosylhomocysteine nucleosidase reversible (AHCYSNS_r), EC 3.2.2.9
   S-Adenosyl-L-homocysteine + Water ⇌ Adenine + S-Ribosyl-L-homocysteine  (cytosol)
   Genes: WEI_RS18840 and WEI_RS18840
   MetaNetX MNXR579

11. S-ribosylhomocysteine cleavage enzyme (RHCCE), EC 4.4.1.21
   S-Ribosyl-L-homocysteine → 4,5-dihydroxy-2,3-pentanedione + L-homocysteine  (cytosol)
   Genes: WEI_RS06140 or WP_001130211.1
   MetaNetX MNXR4623

12. 5 methyltetrahydropteroyltriglutamate homocysteine S methyltransferase (MTHPTGHM), EC 2.1.1.14
   5 Methyltetrahydropteroyltri L glutamate + L-homocysteine → L-methionine + Tetrahydropteroyltri L glutamate  (cytosol)
   Genes: 1169344.3.4805_18.peg
   MetaNetX MNXR7613

13. methionine g lyase (METGL), EC 4.4.1.11
   Water + L-methionine → 2-Oxobutanoate + Methanethiol + Ammonium  (cytosol)
   Genes: WEI_RS10545
   MetaNetX MNXR83302

14. O-succinylhomoserine lyase (elimination), reversible (SHSL4r), EC 4.2.99.9
   Water + O-Succinyl-L-homoserine ⇌ 2-Oxobutanoate + proton + Ammonium + Succinate  (cytosol)
   Genes: WP_000197203.1 or WEI_RS22125
   MetaNetX MNXR84197

15. L-methionine methanethiol-lyase (METML)
   L-methionine ⇌ 2-Aminobut-2-enoate + Methanethiol  (cytosol)
   Genes: WEI_RS10545

16. L-methionine-S-oxide reductase, reversible (METSOXR1r), EC 1.8.4.13, 1.8.4.14
   L-Methionine Sulfoxide + Reduced thioredoxin ⇌ Water + L-methionine + Oxidized thioredoxin  (cytosol)
   Genes: WEI_RS20115
   MetaNetX MNXR83306

17. cysteine synthase (Thiosulfate) (CYSS3r), EC 2.5.1.47
   O-Acetyl-L-serine + Reduced thioredoxin + thiosulfate(2-) ⇌ Acetate + L-cysteine + proton + Sulfite + Oxidized thioredoxin  (cytosol)
   Genes: WEI_RS07415
   MetaNetX MNXR82091

18. Cysteine Desulfhydrase (CYSDS), EC 4.4.1.1
   L-cysteine + Water → Hydrogen sulfide + Ammonium + Pyruvate  (cytosol)
   Genes: WEI_RS04325
   MetaNetX MNXR82085

19. cysteine synthase (CYSS), EC 2.5.1.47
   O-Acetyl-L-serine + Hydrogen sulfide → Acetate + L-cysteine + proton  (cytosol)
   Genes: 1169344.3.3315_5.peg or 1169344.3.3321_5.peg
   MetaNetX MNXR30965

20. Cysteine Transaminase (CYSTA), EC 2.6.1.1, 2.6.1.3
   2-Oxoglutarate + L-cysteine ⇌ L-glutamate + 3-mercaptopyruvate  (cytosol)
   Genes: WP_001525950.1
   KEGG R00896; MetaNetX MNXR96990

21. 2-keto-4-methylthiobutyrate transamination (UNK3), EC 2.6.1.5, 2.6.1.57
   2-keto-4-methylthiobutyrate + L-glutamate → 2-Oxoglutarate + L-methionine  (cytosol)
   Genes: WEI_RS16440
   KEGG R07396; MetaNetX MNXR95923

22. 3-Mercaptopyruvate:Cyanide Sulfurtransferase (HMR_6515), EC 2.8.1.2
   3-mercaptopyruvate + Sulfite → Pyruvate + thiosulfate(2-)  (cytosol)
   Genes: WP_000951213.1 or WEI_RS15675
   Rhea 21743; KEGG R03105

23. 3-sulfolactate bisulfite-lyase (SLBSL)
   3-Sulfolactate ⇌ proton + Pyruvate + Sulfite  (cytosol)
   Genes: WP_001237802.1 or WEI_RS11810

24. 3-Mercaptolactate:NAD+ Oxidoreductase (MCLOR), EC 1.1.1.27
   3-Mercaptolactate + Nicotinamide adenine dinucleotide ⇌ proton + 3-mercaptopyruvate + Nicotinamide adenine dinucleotide - reduced  (cytosol)
   Genes: WEI_RS01375
   MetaNetX MNXR69411

25. 3-Mercaptopyruvate Sulfurtransferase (MCPST), EC 2.8.1.2
   hydrogen cyanide + 3-mercaptopyruvate → proton + Pyruvate + thiocyanate  (cytosol)
   Genes: WEI_RS15675 or WP_000951213.1
   KEGG R03106; MetaNetX MNXR101422

26. O-Acetyl-L-homoserine succinate-lyase (adding cysteine) (METB1), EC 2.5.1.48
   O-Acetyl-L-homoserine + L-cysteine → Acetate + L-cystathionine + proton  (cytosol)
   Genes: 1169344.3.239.peg
   MetaNetX MNXR79604

27. S-adenosyl-L-methionine:S-adenosyl-L-methionine 3-amino-3-carboxypropyltransferase (AMTH3A3CPT)
   3 S-Adenosyl-L-methionine ⇌ 3 5-Methylthioadenosine + 4 proton + Nicotianamine  (cytosol)
   Genes: WEI_RS07415

28. RE3009C
   Phosphoadenosine phosphosulfate + Reduced thioredoxin → 2 proton + adenosine 3,5-bismonophosphate(4-) + Sulfite + Oxidized thioredoxin  (cytosol)
   Genes: (unknown gene and WEI_RS05735) or WP_001524417.1
   MetaNetX MNXR83571

29. Serine acetyltransferase (EC 2.3.1.30) (SERATi)
   Acetyl-CoA + L-serine → O-Acetyl-L-serine + Coenzyme A  (cytosol)
   Genes: 1169344.3.1148_4.peg or 1169344.3.4581_1.peg
   MetaNetX MNXR4808

30. L-Serine Ammonia-Lyase Ec:4.3.1.17 (r0060)
   L-serine → Ammonium + Pyruvate  (cytosol)
   Genes: WP_000624295.1 or WP_000622132.1 or ((WEI_RS11045 or WEI_RS03765 or WEI_RS05545) and (WEI_RS03765 or WEI_RS11045 or WEI_RS05545))
   MetaNetX MNXR84190